Pathway: Two-component system - Rhodospirillum rubrum F11
KEGG pathway rrf02020
Organism: Rhodospirillum rubrum F11 (Prokaryotes > Bacteria > Alphaproteobacteria > Rhodospirillum)
The steps and any description are KEGG's general ones. This genome's genes are matched to them by orthology.
Class: Environmental Information Processing > Signal transduction

[Interactions and regulation (reference wiring, genes placed by orthology)]
Orthophosphate is linked to F11_18140 [phoR] (relation type not given).
F11_18140 [phoR] activates F11_03085 [phoB] by phosphorylation.
F11_03085 [phoB] induces expression of F11_06670 [ALP].
Potassium cation is linked to F11_11455 [envZ] (relation type not given).
F11_11455 [envZ] activates F11_11450 [ompR] by phosphorylation.
Potassium cation activates F11_05990 [kdpD].
F11_05990 [kdpD] activates F11_05995 [kdpE] by phosphorylation.
F11_05995 [kdpE] induces expression of F11_05975 [kdpA], F11_05980 [kdpB] and F11_05985 [kdpC].
F11_06635 [torR] induces expression of F11_06640 [torC] and F11_06645 [torD].
F11_18120 [glnD] activates F11_10720 [glnB].
F11_10720 [glnB] activates F11_08645 [glnL].
F11_08645 [glnL] activates F11_08650 [glnG] by phosphorylation.
F11_08650 [glnG] induces expression of F11_06475 [glnA] group (F11_06475 [glnA], F11_06480 [glnA], F11_10690 [glnA], F11_10725 [glnA]).
Acetoacetate is linked to F11_07150 [atoS] (relation type not given).
F11_07150 [atoS] activates F11_07155 [atoC] by phosphorylation.
F11_07155 [atoC] induces expression of F11_07145 [atoD]/F11_07605 [atoD], F11_07140 [atoA]/F11_07600 [atoA], F11_07135 [atoE] and F11_10000 [ACAT] group (F11_10000 [ACAT], F11_17360 [ACAT], F11_01385 [ACAT], F11_07130 [ACAT], F11_07590 [ACAT]).
Nitrogen is linked to F11_08645 [glnL] and F11_08655 [ntrY] (relation type not given).
F11_08655 [ntrY] activates F11_08660 [ntrX] by phosphorylation.
F11_08660 [ntrX] induces expression of F11_05120 [nifA]/F11_07170 [nifA].
Succinate/(S)-Malate/L-Aspartate is linked to F11_07415 [dctB] (relation type not given).
F11_07415 [dctB] activates F11_07410 [dctD] by phosphorylation.
F11_07410 [dctD] induces expression of F11_07420 [dctA].
F11_06050 [hupR] induces expression of F11_06005 [hyaA], F11_06010 [hyaB] and F11_06015 [hyaC].
F11_17540 [chvG] activates F11_17535 [chvI] by phosphorylation.
The complex of F11_02675 [cheA]/F11_07225 [cheA]/F11_11965 [cheA] + F11_12640 [mcp] group (F11_12640 [mcp], F11_12760 [mcp], F11_08815 [mcp], F11_13075 [mcp], F11_13115 [mcp], F11_00800 [mcp], F11_05425 [mcp], F11_17990 [mcp], F11_05715 [mcp], F11_18240 [mcp], F11_06000 [mcp], F11_10405 [mcp], F11_18750 [mcp], F11_10675 [mcp], F11_02255 [mcp], F11_06690 [mcp], F11_11035 [mcp], F11_11055 [mcp], F11_07235 [mcp], F11_07245 [mcp], F11_07255 [mcp], F11_11935 [mcp], F11_08020 [mcp], F11_12165 [mcp], F11_03870 [mcp]) + F11_13155 [cheW] group (F11_13155 [cheW], F11_07230 [cheW], F11_07240 [cheW], F11_11940 [cheW]) activates F11_14550 [cheY] group (F11_14550 [cheY], F11_02680 [cheY], F11_07220 [cheY], F11_11960 [cheY], F11_11980 [cheY]) and F11_02685 [cheB] group (F11_02685 [cheB], F11_07265 [cheB], F11_11945 [cheB], F11_07745 [cheBR]) by phosphorylation.
F11_02685 [cheB] group inhibits F11_12640 [mcp] group by demethylation.
F11_02690 [cheR] group (F11_02690 [cheR], F11_07260 [cheR], F11_11955 [cheR], F11_07745 [cheBR]) activates F11_12640 [mcp] group by methylation.
F11_16415 [divK] indirectly inhibits F11_14465 [cckA].
F11_14465 [cckA] activates F11_02670 [chpT] by phosphorylation.
F11_02670 [chpT] activates F11_02695 [ctrA] by phosphorylation.
F11_10565 [luxU] activates F11_10800 [luxO] by phosphorylation.

[Genes]
F11_18140: periplasmic sensor Signal transduction histidine kinase [K07636; EC 2.7.13.3]
F11_03085: two component transcriptional regulator [K07657]
F11_06670: alkaline phosphatase [K01077; EC 3.1.3.1]
F11_10465: phosphate binding protein [K02040]
F11_03060: phosphate ABC transporter periplasmic binding protein [K02040]
F11_11455: periplasmic sensor Signal transduction histidine kinase [K07638; EC 2.7.13.3]
F11_11450: two component transcriptional regulator [K07659]
F11_11330: peptidase S1C, Do [K04771; EC 3.4.21.107]
F11_13015: flagellin-like protein [K02406]
F11_14655: flagellin-like protein [K02406]
F11_16865: hypothetical protein [K02406]
F11_09470: motA, chemotaxis (motility protein A) [K02556]
F11_09290: MotA/TolQ/ExbB proton channel [K02556]
F11_02775: MotA/TolQ/ExbB proton channel [K02556]
F11_05990: osmosensitive K+ channel Signal transduction histidine kinase [K07646; EC 2.7.13.3]
F11_05995: two component transcriptional regulator [K07667]
F11_05975: potassium-transporting ATPase subunit A [K01546]
F11_05980: potassium-translocating P-type ATPase B subunit [K01547; EC 7.2.2.6]
F11_05985: potassium-transporting ATPase [K01548]
F11_06635: two component transcriptional regulator [K07772]
F11_06640: membrane-bound tetraheme cytochrome TorC/YecK [K03532]
F11_06645: cytoplasmic chaperone TorD [K03533]
F11_00005: chromosomal replication initiation protein [K02313]
F11_14765: hypothetical protein [K14205; EC 2.3.2.3]
F11_17540: periplasmic sensor Signal transduction histidine kinase [K14980; EC 2.7.13.3]
F11_17535: two component transcriptional regulator [K14981]
F11_19245: D-alanyl-D-alanine dipeptidase [K08641; EC 3.4.13.22]
F11_06215: citrate lyase [K01644; EC 4.1.3.34]
F11_11225: LuxR family transcriptional regulator [K07782]
F11_18120: PII uridylyl-transferase [K00990; EC 2.7.7.59]
F11_10720: nitrogen regulatory protein P-II [K04751]
F11_08645: signal transduction histidine kinase, nitrogen specific, NtrB [K07708; EC 2.7.13.3]
F11_08650: nitrogen metabolism transcriptional regulator, NtrC, Fis family protein [K07712]
F11_06475: L-glutamine synthetase [K01915; EC 6.3.1.2]
F11_06480: glutamine synthetase, catalytic region [K01915; EC 6.3.1.2]
F11_10690: L-glutamine synthetase [K01915; EC 6.3.1.2]
F11_10725: L-glutamine synthetase [K01915; EC 6.3.1.2]
F11_08655: multi-sensor Signal transduction histidine kinase [K13598; EC 2.7.13.3]
F11_08660: two component, sigma54 specific, Fis family transcriptional regulator [K13599]
F11_05120: transcriptional regulator NifA [K02584]
F11_07170: NifA subfamily transcriptional regulator [K02584]
F11_07150: sensory histidine kinase AtoS [K07710; EC 2.7.13.3]
F11_07155: acetoacetate metabolism regulatory protein AtoC [K07714]
F11_07145: acetate CoA-transferase [K01034; EC 2.8.3.8, 2.8.3.9]
F11_07605: butyryl-CoA:acetoacetate CoA-transferase subunit alpha [K01034; EC 2.8.3.8, 2.8.3.9]
F11_07140: butyryl-CoA:acetate CoA transferase [K01035; EC 2.8.3.8, 2.8.3.9]
F11_07600: butyryl-CoA:acetate CoA transferase [K01035; EC 2.8.3.8, 2.8.3.9]
F11_07135: short chain fatty acid transporter [K02106]
F11_10000: acetyl-CoA C-acetyltransferase [K00626; EC 2.3.1.9]
F11_17360: acetyl-CoA C-acetyltransferase [K00626; EC 2.3.1.9]
F11_01385: acetyl-CoA acetyltransferase [K00626; EC 2.3.1.9]
F11_07130: acetyl-CoA acetyltransferase [K00626; EC 2.3.1.9]
F11_07590: acetyl-CoA acetyltransferase [K00626; EC 2.3.1.9]
F11_07415: histidine kinase [K10125; EC 2.7.13.3]
F11_07410: two component, sigma54 specific, Fis family transcriptional regulator [K10126]
F11_07420: C4-dicarboxylate transporter DctA [K11103]
F11_00055: RNA polymerase factor sigma-54 [K03092]
F11_06050: two component, sigma54 specific, Fis family transcriptional regulator [K19641]
F11_06005: Ni-Fe hydrogenase, small subunit [K06282; EC 1.12.99.6]
F11_06010: nickel-dependent hydrogenase, large subunit [K06281; EC 1.12.99.6]
F11_06015: nickel-dependent hydrogenase b-type cytochrome subunit [K03620]
F11_02690: MCP methyltransferase, CheR-type [K00575; EC 2.1.1.80]
F11_07260: MCP methyltransferase, CheR-type [K00575; EC 2.1.1.80]
F11_11955: MCP methyltransferase, CheR-type [K00575; EC 2.1.1.80]
F11_07745: signal transduction histidine kinase with CheB and CheR activity [K13924; EC 2.1.1.80, 3.1.1.61]
F11_12640: chemotaxis sensory transducer [K03406]
F11_12760: chemotaxis sensory transducer [K03406]
F11_08815: methyl-accepting chemotaxis sensory transducer with Pas/Pac sensor [K03406]
F11_13075: chemotaxis sensory transducer [K03406]
F11_13115: methyl-accepting chemotaxis sensory transducer [K03406]
F11_00800: methyl-accepting chemotaxis sensory transducer [K03406]
F11_05425: chemotaxis sensory transducer [K03406]
F11_17990: chemotaxis sensory transducer [K03406]
F11_05715: chemotaxis sensory transducer [K03406]
F11_18240: chemotaxis sensory transducer [K03406]
F11_06000: chemotaxis sensory transducer [K03406]
F11_10405: methyl-accepting chemotaxis sensory transducer [K03406]
F11_18750: chemotaxis sensory transducer [K03406]
F11_10675: chemotaxis sensory transducer [K03406]
F11_02255: chemotaxis sensory transducer [K03406]
F11_06690: methyl-accepting chemotaxis sensory transducer [K03406]
F11_11035: chemotaxis sensory transducer [K03406]
F11_11055: methyl-accepting chemotaxis sensory transducer [K03406]
F11_07235: chemotaxis sensory transducer [K03406]
F11_07245: methyl-accepting chemotaxis sensory transducer [K03406]
F11_07255: chemotaxis sensory transducer [K03406]
F11_11935: methyl-accepting chemotaxis sensory transducer [K03406]
F11_08020: methyl-accepting chemotaxis sensory transducer [K03406]
F11_12165: methyl-accepting chemotaxis sensory transducer [K03406]
F11_03870: chemotaxis sensory transducer [K03406]
F11_13155: CheW protein [K03408]
F11_07230: CheW protein [K03408]
F11_07240: CheW protein [K03408]
F11_11940: CheW protein [K03408]
F11_02675: CheA Signal transduction histidine Kinases (STHK) [K03407; EC 2.7.13.3]
F11_07225: CheA Signal transduction histidine Kinases (STHK) [K03407; EC 2.7.13.3]
F11_11965: CheA Signal transduction histidine Kinases (STHK) [K03407; EC 2.7.13.3]
F11_14550: response regulator receiver domain-containing protein [K03413]
F11_02680: response regulator receiver domain-containing protein [K03413]
F11_07220: response regulator receiver domain-containing protein [K03413]
F11_11960: response regulator receiver domain-containing protein [K03413]
F11_11980: response regulator receiver domain-containing protein [K03413]
F11_02685: chemotaxis-specific methylesterase [K03412; EC 3.1.1.61, 3.5.1.44]
F11_07265: two component CheB methylesterase [K03412; EC 3.1.1.61, 3.5.1.44]
F11_11945: two component CheB methylesterase [K03412; EC 3.1.1.61, 3.5.1.44]
F11_16415: response regulator receiver protein [K11443]
F11_14465: multi-sensor hybrid histidine kinase / cell cycle control histidine kinase CckA [K13587; EC 2.7.13.3]
F11_02670: hypothetical protein [K13588]
F11_02695: two component transcriptional regulator / cell cycle transcriptional regulator CtrA [K13584]
F11_10565: Hpt domain-containing protein [K10911]
F11_10800: two component, sigma54 specific, Fis family transcriptional regulator [K10912]
F11_18815: TRAP dicarboxylate transporter subunit DctP [K11688]
F11_18810: tripartite ATP-independent periplasmic transporter DctQ [K11689]
F11_18805: TRAP dicarboxylate transporter subunit DctM [K11690]
F11_11510: TRAP dicarboxylate transporter subunit DctM [K11690]
F11_10745: phosphate ABC transporter ATP-binding protein [K10004; EC 7.4.2.1]
F11_10740: amino acid ABC transporter permease [K10002]
F11_10735: amino acid ABC transporter permease [K10003]
F11_10730: extracellular solute-binding protein [K10001]
F11_02545: cyclic nucleotide-binding domain-containing protein [K10914]
F11_15235: photosynthetic reaction center subunit M [K08929]
F11_15240: photosynthetic reaction center subunit L [K08928]
F11_15245: antenna complex, alpha/subunit beta [K08926]
F11_15250: antenna complex, alpha/subunit beta [K08927]
F11_03165: photosynthetic reaction center subunit H [K13991]
F11_06175: ubiquinol-cytochrome c reductase, iron-sulfur subunit [K00411; EC 7.1.1.8]
F11_01855: ubiquinol-cytochrome c reductase, iron-sulfur subunit [K00411; EC 7.1.1.8]
F11_01845: cytochrome c1 [K00413]
F11_01850: cytochrome b/b6-like protein [K00410, K00412]
F11_05255: cytochrome c, class I [K08738]
F11_17080: cbb3-type cytochrome c oxidase subunit I [K00404; EC 7.1.1.9]
F11_17075: cytochrome C oxidase, mono-heme subunit/FixO [K00405]
F11_17070: hypothetical protein [K00407]
F11_17065: cytochrome c oxidase cbb3-type, subunit III [K00406]
F11_02870: cytochrome bd ubiquinol oxidase, subunit I [K00425; EC 7.1.1.7]
F11_02875: cytochrome bd ubiquinol oxidase, subunit II [K00426; EC 7.1.1.7]
F11_09250: outer membrane protein [K12340]
F11_15970: polysaccharide export protein [K01991]
F11_07680: polysaccharide export protein [K01991]
F11_18655: protein tyrosine phosphatase [K25307; EC 3.1.3.48]
F11_14070: UDP-N-acetylglucosamine 2-epimerase [K01791; EC 5.1.3.14]
F11_07710: UDP-N-acetylglucosamine 2-epimerase [K01791; EC 5.1.3.14]
F11_07430: putative FecR [K07165]
F11_04565: putative FecR [K07165]
F11_12200: putative FecR [K07165]
F11_17890: Hpt domain-containing protein [K20976]
